Ubiquinone and other terpenoid-quinone biosynthesis in Staphylococcus epidermidis
Subsystem of 1282.4634 (emmamglass/Bacterial_Pathogens_GENRE_Database), a genome-scale metabolic model of Staphylococcus epidermidis. It holds 19 reactions and 15 genes.
The model file names no subsystems; reactions are grouped by the subsystem or pathway that their identifiers have in BiGG, VMH, KEGG or MetaCyc, so a group may be only a fragment of its pathway.
Identifiers like ser:SERP0629 are KEGG genes, often of other species, which seem to stand in for this genome's matching genes.

- Chorismate <=> Isochorismate in the cytosol. Menf (EC 5.4.4.2, 5.4.99.6), encoded by ser:SERP0629.
- 2-Oxoglutarate + H+ + Isochorismate => CO2 + 2-Succinyl-5-enolpyruvyl-6-hydroxy-3-cyclohexene-1-carboxylate in the cytosol. Sephchc Synthase (EC 2.2.1.9), encoded by ser:SERP0630.
- 2-Succinyl-5-enolpyruvyl-6-hydroxy-3-cyclohexene-1-carboxylate => SHCHC + Pyruvate in the cytosol. 5-Enolpyruvoyl-6-Hydroxy-2-Succinylcyclohex-3-Ene-1-Carboxylate Pyruvate-Lyase [(1R,6R)-6-Hydroxy-2-Succinylcyclohexa-2,4-Diene-1-Carboxylate-Forming] (EC 4.2.99.20), encoded by sar:SAR1018 or sep:SE0745.
- SHCHC => H2O + Succinylbenzoate in the cytosol. (1R,6R)-6-hydroxy-2-succinylcyclohexa-2,4-diene-1-carboxylate hydrolyase (2-succinylbenzoate-forming) (EC 4.2.1.113), encoded by ser:SERP1357.
- Succinylbenzoate + ATP + CoA => Succinylbenzoyl-CoA + PPi + AMP + H+ in the cytosol. O-Succinylbenzoate:CoA ligase (AMP-forming) (EC 6.2.1.26), encoded by ser:SERP1358.
- H+ + Succinylbenzoyl-CoA <=> 1,4-Dihydroxy-2-naphthoyl-CoA + H2O in the cytosol. Naphthoate Synthase (EC 4.1.3.36), encoded by ser:SERP0632.
- H2O + 1,4-Dihydroxy-2-naphthoyl-CoA => CoA + H+ + 1-4-Dihydroxy-2-naphthoate in the cytosol. 1,4-dihydroxy-2-naphthoyl-CoA hydrolase (EC 3.1.2.28), encoded by seqo:SE1039_07050.
- 1-4-Dihydroxy-2-naphthoate + Phytyl diphosphate => Demethylphylloquinone + CO2 + PPi + 2 H+ in the cytosol. rxn04673 (EC 2.5.1.-), encoded by ser:SERP0627.
- S-Adenosyl-L-methionine + Demethylphylloquinone => Vitamin K1 + S-Adenosyl-homocysteine + H+ in the cytosol. rxn04674 (EC 2.1.1.163), encoded by ser:SERP1039.
- 2-Octaprenyl-3-methyl-5-hydroxy-6-methoxy-1,4-benzoquinone + S-Adenosyl-L-methionine <=> Ubiquinone-8 + S-Adenosyl-homocysteine + 3 H+ in the cytosol. R05614 (EC 2.1.1.64), encoded by span:AWL63_07680.
- 2-Octaprenyl-6-hydroxyphenol + S-Adenosyl-L-methionine <=> 2-Octaprenyl-6-methoxyphenol + S-Adenosyl-homocysteine + H+ in the cytosol. S-Adenosyl-L-Methionine:3-(All-Trans-Octaprenyl)Benzene-1,2-Diol 2-O-Methyltransferase (EC 2.1.1.222), encoded by span:AWL63_07680.
- 3-Polyprenylcatechol + S-Adenosyl-L-methionine <=> 2-Polyprenyl-6-methoxyphenol + S-Adenosyl-homocysteine + H+ in the cytosol. S-Adenosyl-L-Methionine:3-Polyprenylcatechol 1-O-Methyltransferase; (EC 2.1.1.-, 2.1.1.222), encoded by span:AWL63_07680.
- 2-Polyprenyl-3-methyl-5-hydroxy-6-methoxy-1,4-benzoquinone + S-Adenosyl-L-methionine <=> S-Adenosyl-homocysteine + Q in the cytosol. R08781 (EC 2.1.1.114, 2.1.1.64), encoded by span:AWL63_07680.
- 2-Polyprenyl-6-methoxy-1,4-benzoquinone + S-Adenosyl-L-methionine <=> 2-Polyprenyl-3-methyl-6-methoxy-1,4-benzoquinone + S-Adenosyl-homocysteine + H+ in the cytosol. R08774 (EC 2.1.1.201), encoded by ser:SERP1039.
- S-Adenosyl-L-methionine + 2dmmq7 <=> S-Adenosyl-homocysteine + H+ + mql7 in the cytosol. S-Adenosyl-L-Methione:Demethylmenaquinone Methyltransferase (EC 2.1.1.163), encoded by ser:SERP1039.
- Demethylmenaquinol + S-Adenosyl-L-methionine <=> S-Adenosyl-homocysteine + H+ + Menaquinol in the cytosol. S-adenosyl-L-methione:demethylmenaquinol methyltransferase (EC 2.1.1.163), encoded by ser:SERP1039.
- 2-Oxoglutarate + L-Tyrosine <=> p-hydroxyphenylpyruvate + L-Glutamate in the cytosol. Tyrosine Transaminase (EC 2.6.1.1, 2.6.1.5, 2.6.1.57), encoded by ser:SERP0387 or mdv:C5Q96_00430 or got:AXE85_04365.
- 4-Hydroxybenzoyl-CoA + H2O => 4-Hydroxybenzoate + CoA + H+ in the cytosol. 4-Hydroxybenzoyl-CoA hydrolase (EC 3.1.2.23), encoded by micc:AUP74_00187.
- 2-Octaprenyl-6-methoxy-1,4-benzoquinone + S-Adenosyl-L-methionine => 2-Octaprenyl-3-methyl-6-methoxy-1,4-benzoquinone + S-Adenosyl-homocysteine + H+ in the cytosol. rxn03397_c (EC 2.1.1.201), encoded by ser:SERP1039.

Genes: ser:SERP0627, ser:SERP0629, ser:SERP1358, span:AWL63_07680, ser:SERP0387, mdv:C5Q96_00430, got:AXE85_04365, sar:SAR1018, sep:SE0745, ser:SERP1357, ser:SERP0630, ser:SERP0632, micc:AUP74_00187, seqo:SE1039_07050, ser:SERP1039